A KEGG organism pathway
Organism: Helicobacter gastrocanis (Prokaryotes > Bacteria > Campylobacterota > Helicobacter)
Projected from a reference pathway through KEGG orthologs, so not all of it need apply to this organism.
Only part of this genome's gene assignments is listed here.

Reaction sequence 1:
Step 1: D-Fructose 6-phosphate + D-Glyceraldehyde 3-phosphate <=> D-Erythrose 4-phosphate + D-Xylulose 5-phosphate (R01067, EC 2.2.1.1). Catalysed by transketolase: tktA (NHP190003_12750).
Step 2: D-Erythrose 4-phosphate + D-Fructose 6-phosphate <=> Sedoheptulose 7-phosphate + D-Glyceraldehyde 3-phosphate. Sedoheptulose 7-phosphate + D-Glyceraldehyde 3-phosphate <=> D-Erythrose 4-phosphate + D-Fructose 6-phosphate (R08575, EC 2.2.1.2). Catalysed by transaldolase: tal (NHP190003_05240).
Step 3: Sedoheptulose 7-phosphate + D-Glyceraldehyde 3-phosphate <=> D-Ribose 5-phosphate + D-Xylulose 5-phosphate (R01641, EC 2.2.1.1). Catalysed by transketolase: tktA.
Step 4: D-Xylulose 5-phosphate <=> D-Ribulose 5-phosphate. D-Ribulose 5-phosphate <=> D-Xylulose 5-phosphate (R01529, EC 5.1.3.1). Catalysed by ribulose-phosphate 3-epimerase: rpe (NHP190003_09380).
Step 5: D-Ribulose 5-phosphate <=> D-Ribose 5-phosphate. D-Ribose 5-phosphate <=> D-Ribulose 5-phosphate (R01056, EC 5.3.1.6). Catalysed by ribose 5-phosphate isomerase B: lacA (NHP190003_02310).

Reaction sequence 2:
Step 1: beta-D-Glucose 6-phosphate <=> D-Glucono-1,5-lactone 6-phosphate. beta-D-Glucose 6-phosphate + NADP+ <=> D-Glucono-1,5-lactone 6-phosphate + NADPH + H+ (R02736, EC 1.1.1.363, 1.1.1.49). Catalysed by glucose-6-phosphate 1-dehydrogenase: zwf (NHP190003_14500).
Step 2: D-Glucono-1,5-lactone 6-phosphate <=> 6-Phospho-D-gluconate. D-Glucono-1,5-lactone 6-phosphate + H2O <=> 6-Phospho-D-gluconate (R02035, EC 3.1.1.31). Catalysed by 6-phosphogluconolactonase: pgl (NHP190003_14490).
Step 3: 6-Phospho-D-gluconate <=> 2-Dehydro-3-deoxy-6-phospho-D-gluconate. 6-Phospho-D-gluconate <=> 2-Dehydro-3-deoxy-6-phospho-D-gluconate + H2O (R02036, EC 4.2.1.12). Catalysed by phosphogluconate dehydratase: edd_1 (NHP190003_14510), edd_2 (NHP190003_16390).
Step 4: 2-Dehydro-3-deoxy-6-phospho-D-gluconate <=> D-Glyceraldehyde 3-phosphate + Pyruvate (R05605, EC 4.1.2.14). Catalysed by 2-dehydro-3-deoxyphosphogluconate aldolase / (4S)-4-hydroxy-2-oxoglutarate aldolase: eda (NHP190003_14520).

Reaction sequence 3:
Step 1: Acetyl-CoA <=> Acetyl phosphate. Acetyl-CoA + Orthophosphate <=> CoA + Acetyl phosphate (R00230, EC 2.3.1.8). Catalysed by phosphate acetyltransferase: pta (NHP190003_05050).
Step 2: Acetyl phosphate <=> Acetate. ATP + Acetate <=> ADP + Acetyl phosphate (R00315, EC 2.7.2.1). Catalysed by acetate kinase: NHP190003_05040.

Reaction sequence 4 (genes listed for only part of it):
Step 1: CO2 + D-Ribulose 1,5-bisphosphate <=> 3-Phospho-D-glycerate. Reaction R00024.
Step 2: 3-Phospho-D-glycerate <=> 3-Phospho-D-glyceroyl phosphate. ATP + 3-Phospho-D-glycerate <=> ADP + 3-Phospho-D-glyceroyl phosphate (R01512, EC 2.7.2.3). Catalysed by phosphoglycerate kinase: pgk (NHP190003_09300).
Step 3: 3-Phospho-D-glyceroyl phosphate <=> D-Glyceraldehyde 3-phosphate. D-Glyceraldehyde 3-phosphate + Orthophosphate + NAD+ <=> 3-Phospho-D-glyceroyl phosphate + NADH + H+ (R01061, EC 1.2.1.12). Catalysed by glyceraldehyde 3-phosphate dehydrogenase (phosphorylating): gapAS (NHP190003_08220).
Step 4: D-Glyceraldehyde 3-phosphate <=> Glycerone phosphate (R01015, EC 5.3.1.1). Catalysed by triosephosphate isomerase (TIM): tpiA (NHP190003_03190).
Step 5: D-Glyceraldehyde 3-phosphate + Glycerone phosphate <=> D-Fructose 1,6-bisphosphate. D-Fructose 1,6-bisphosphate <=> Glycerone phosphate + D-Glyceraldehyde 3-phosphate (R01068, EC 4.1.2.13). Catalysed by fructose-bisphosphate aldolase, class II: fba (NHP190003_05400).
Step 6: D-Fructose 1,6-bisphosphate <=> D-Fructose 6-phosphate. D-Fructose 1,6-bisphosphate + H2O <=> D-Fructose 6-phosphate + Orthophosphate (R00762, EC 3.1.3.11). Catalysed by fructose-1,6-bisphosphatase I: fbp (NHP190003_11050).
Step 7: D-Fructose 6-phosphate + D-Glyceraldehyde 3-phosphate <=> D-Erythrose 4-phosphate + D-Xylulose 5-phosphate. Reaction R01067 (tktA), as in step 1 of reaction sequence 1.
Step 8: D-Erythrose 4-phosphate + Glycerone phosphate <=> Sedoheptulose 1,7-bisphosphate. Sedoheptulose 1,7-bisphosphate <=> Glycerone phosphate + D-Erythrose 4-phosphate (R01829, EC 4.1.2.13). Catalysed by fructose-bisphosphate aldolase, class II: fba.
Step 9: From the product of step 7: D-Erythrose 4-phosphate + D-Fructose 6-phosphate <=> Sedoheptulose 7-phosphate + D-Glyceraldehyde 3-phosphate. Reaction R08575 (tal), as in step 2 of reaction sequence 1.
Step 10: From the product of step 8: Sedoheptulose 1,7-bisphosphate <=> Sedoheptulose 7-phosphate. Reaction R01845.
Step 11: Sedoheptulose 7-phosphate + D-Glyceraldehyde 3-phosphate <=> D-Ribose 5-phosphate + D-Xylulose 5-phosphate. Reaction R01641 (tktA), as in step 3 of reaction sequence 1.
Step 12: D-Ribose 5-phosphate <=> D-Ribulose 5-phosphate. Reaction R01056 (lacA), as in step 5 of reaction sequence 1.
Step 13: From the product of step 11: D-Xylulose 5-phosphate <=> D-Ribulose 5-phosphate. Reaction R01529 (rpe), as in step 4 of reaction sequence 1.
Step 14: D-Ribulose 5-phosphate <=> D-Ribulose 1,5-bisphosphate. Reaction R01523.

Reaction sequence 5 (genes listed for only part of it):
Step 1: beta-D-Glucose 6-phosphate <=> D-Glucono-1,5-lactone 6-phosphate. Reaction R02736 (zwf), as in step 1 of reaction sequence 2. Alternatively: beta-D-Glucose 6-phosphate + NAD+ <=> D-Glucono-1,5-lactone 6-phosphate + NADH + H+ (R10907, EC 1.1.1.363). Catalysed by glucose-6-phosphate 1-dehydrogenase: zwf.
Step 2: D-Glucono-1,5-lactone 6-phosphate <=> 6-Phospho-D-gluconate. Reaction R02035 (pgl), as in step 2 of reaction sequence 2.
Step 3: 6-Phospho-D-gluconate <=> D-Ribulose 5-phosphate. Reaction R01528 or R10221.
Step 4: D-Ribulose 5-phosphate <=> D-Xylulose 5-phosphate. Reaction R01529 (rpe), as in step 4 of reaction sequence 1.
Step 5: From the product of step 3: D-Ribulose 5-phosphate <=> D-Ribose 5-phosphate. Reaction R01056 (lacA), as in step 5 of reaction sequence 1.
Step 6: D-Ribose 5-phosphate + D-Xylulose 5-phosphate <=> Sedoheptulose 7-phosphate + D-Glyceraldehyde 3-phosphate. Reaction R01641 (tktA), as in step 3 of reaction sequence 1.
Step 7: Sedoheptulose 7-phosphate + D-Glyceraldehyde 3-phosphate <=> D-Erythrose 4-phosphate + D-Fructose 6-phosphate. Reaction R08575 (tal), as in step 2 of reaction sequence 1.
Step 8: D-Erythrose 4-phosphate + D-Xylulose 5-phosphate <=> D-Fructose 6-phosphate + D-Glyceraldehyde 3-phosphate. Reaction R01067 (tktA), as in step 1 of reaction sequence 1.
Step 9: D-Fructose 6-phosphate <=> alpha-D-Glucose 6-phosphate. alpha-D-Glucose 6-phosphate <=> D-Fructose 6-phosphate (R13199, EC 5.3.1.9). Catalysed by glucose-6-phosphate isomerase: pgi (NHP190003_14470).
Step 10: alpha-D-Glucose 6-phosphate <=> beta-D-Glucose 6-phosphate (R02739, EC 5.3.1.9). Catalysed by glucose-6-phosphate isomerase: pgi.

Reaction sequence 6 (genes listed for only part of it):
Step 1: Oxaloacetate + Propanoyl-CoA <=> 2-Methylcitrate. Reaction R00931.
Step 2: 2-Methylcitrate <=> 2-Methyl-trans-aconitate. Reaction R11263.
Step 3: 2-Methyl-trans-aconitate <=> (Z)-But-2-ene-1,2,3-tricarboxylate. Reaction R11264.
Alternative to steps 2-3: 2-Methylcitrate <=> (Z)-But-2-ene-1,2,3-tricarboxylate. 2-Methylcitrate <=> (Z)-But-2-ene-1,2,3-tricarboxylate + H2O (R04424, EC 4.2.1.79). Catalysed by 2-methylcitrate dehydratase: prpD (NHP190003_08890).
Step 4: (Z)-But-2-ene-1,2,3-tricarboxylate <=> (2S,3R)-3-Hydroxybutane-1,2,3-tricarboxylate. (2S,3R)-3-Hydroxybutane-1,2,3-tricarboxylate <=> (Z)-But-2-ene-1,2,3-tricarboxylate + H2O (R04425, EC 4.2.1.99). Catalysed by aconitate hydratase 2 / 2-methylisocitrate dehydratase: acnB (NHP190003_04670).
Step 5: (2S,3R)-3-Hydroxybutane-1,2,3-tricarboxylate <=> Succinate. Reaction R00409.
Step 6: Succinate <=> Fumarate. Quinone + Succinate <=> Hydroquinone + Fumarate (R02164, EC 1.3.5.1). Catalysed by succinate dehydrogenase iron-sulfur subunit: frdB (NHP190003_03220); succinate dehydrogenase subunit C: frdC (NHP190003_03200).
Step 7: Fumarate <=> (S)-Malate. (S)-Malate <=> Fumarate + H2O (R01082, EC 4.2.1.2). Catalysed by fumarate hydratase, class II: fumC (NHP190003_10800).
Step 8: (S)-Malate <=> Oxaloacetate. (S)-Malate + Quinone <=> Oxaloacetate + Hydroquinone (R00361, EC 1.1.5.4). Catalysed by malate dehydrogenase (quinone): mqo_1 (NHP190003_03600).

Further reactions:
Acetyl-CoA <=> Malonyl-CoA. ATP + Acetyl-CoA + HCO3- <=> ADP + Orthophosphate + Malonyl-CoA (R00742, EC 6.4.1.2). Catalysed by acetyl-CoA carboxylase, biotin carboxylase subunit: accC_1 (NHP190003_04870), accC_2 (NHP190003_15150); acetyl-CoA carboxylase carboxyl transferase subunit beta: accD (NHP190003_11820); acetyl-CoA carboxylase biotin carboxyl carrier protein: accB (NHP190003_15160).
Acetoacetyl-CoA <=> Acetyl-CoA. 2 Acetyl-CoA <=> CoA + Acetoacetyl-CoA (R00238, EC 2.3.1.9). Catalysed by acetyl-CoA C-acetyltransferase: fadA (NHP190003_03520).
2-Hydroxymuconate <=> gamma-Oxalocrotonate (R03966, EC 5.3.2.6). Catalysed by 4-oxalocrotonate tautomerase: dmpI (NHP190003_01560).
2-Hydroxy-5-methyl-cis,cis-muconate <=> 2-Oxo-5-methyl-cis-muconate (R05389, EC 5.3.2.6). Catalysed by 4-oxalocrotonate tautomerase: dmpI.
Acetyl-CoA <=> Pyruvate. 2 Reduced ferredoxin + Acetyl-CoA + CO2 + 2 H+ <=> 2 Oxidized ferredoxin + Pyruvate + CoA (R01196, EC 1.2.7.1, 1.2.7.11). Catalysed by pyruvate ferredoxin oxidoreductase delta subunit: porD (NHP190003_04000); 2-oxoglutarate/2-oxoacid ferredoxin oxidoreductase subunit alpha: oorA (NHP190003_08490); 2-oxoglutarate/2-oxoacid ferredoxin oxidoreductase subunit beta: oorB (NHP190003_08480).
Acetyl-CoA <=> Pyruvate. Pyruvate + CoA + Oxidized flavodoxin <=> Acetyl-CoA + CO2 + Reduced flavodoxin (R10866, EC 1.2.8.1). Catalysed by pyruvate synthase (flavodoxin) subunit B: porB (NHP190003_03980); pyruvate synthase (flavodoxin) subunit C: porG (NHP190003_04010); pyruvate synthase (flavodoxin) subunit D: porD.
Phosphoenolpyruvate <=> Oxaloacetate. Orthophosphate + Oxaloacetate <=> H2O + Phosphoenolpyruvate + CO2 (R00345, EC 4.1.1.31). Catalysed by phosphoenolpyruvate carboxylase: ppc (NHP190003_06340).
Succinyl-CoA <=> 2-Oxoglutarate. 2 Reduced ferredoxin + Succinyl-CoA + CO2 + 2 H+ <=> 2 Oxidized ferredoxin + 2-Oxoglutarate + CoA (R01197, EC 1.2.7.11, 1.2.7.3). Catalysed by 2-oxoglutarate/2-oxoacid ferredoxin oxidoreductase subunit alpha: oorA; 2-oxoglutarate/2-oxoacid ferredoxin oxidoreductase subunit beta: oorB; 2-oxoglutarate ferredoxin oxidoreductase subunit delta: oorD (NHP190003_08500); 2-oxoglutarate ferredoxin oxidoreductase subunit gamma: oorC (NHP190003_08470).
2-Oxoglutarate <=> Isocitrate. Isocitrate + NADP+ <=> 2-Oxoglutarate + CO2 + NADPH + H+ (R00267, EC 1.1.1.42). Catalysed by isocitrate dehydrogenase: icd (NHP190003_06830).
Isocitrate <=> cis-Aconitate. Isocitrate <=> cis-Aconitate + H2O (R01900, EC 4.2.1.3). Catalysed by aconitate hydratase 2 / 2-methylisocitrate dehydratase: acnB.
cis-Aconitate <=> Citrate. Citrate <=> cis-Aconitate + H2O (R01325, EC 4.2.1.3). Catalysed by aconitate hydratase 2 / 2-methylisocitrate dehydratase: acnB.
Oxaloacetate + Acetyl-CoA <=> Citrate. Citrate + CoA <=> Acetyl-CoA + H2O + Oxaloacetate (R00351, EC 2.3.3.1). Catalysed by citrate synthase: gltA (NHP190003_06860).
Isocitrate <=> Oxalosuccinate. Isocitrate + NADP+ <=> Oxalosuccinate + NADPH + H+ (R01899, EC 1.1.1.42). Catalysed by isocitrate dehydrogenase: icd.
Oxalosuccinate <=> 2-Oxoglutarate. Oxalosuccinate <=> 2-Oxoglutarate + CO2 (R00268, EC 1.1.1.42). Catalysed by isocitrate dehydrogenase: icd.
2-Oxoglutarate <=> L-Glutamate. L-Glutamate + NADP+ + H2O <=> 2-Oxoglutarate + Ammonia + NADPH + H+ (R00248, EC 1.4.1.4). Catalysed by glutamate dehydrogenase (NADP+): gdhA (NHP190003_08110).
5-Oxopentanoate <=> Glutarate. 5-Oxopentanoate + NAD+ + H2O <=> Glutarate + NADH + H+ (R02401, EC 1.2.1.20). Catalysed by succinate-semialdehyde dehydrogenase / glutarate-semialdehyde dehydrogenase: gabD (NHP190003_07200).
Glutarate + 2-Oxoglutarate <=> (S)-2-Hydroxyglutarate + Succinate. Glutarate + 2-Oxoglutarate + Oxygen <=> (S)-2-Hydroxyglutarate + Succinate + CO2 (R12216, EC 1.14.11.64). Catalysed by glutarate dioxygenase: csiD (NHP190003_07190).
(S)-2-Hydroxyglutarate <=> 2-Oxoglutarate. (S)-2-Hydroxyglutarate + Quinone <=> 2-Oxoglutarate + Hydroquinone (R12217, EC 1.1.5.13). Catalysed by (S)-2-hydroxyglutarate dehydrogenase: mqo_2 (NHP190003_07180).
Glycine <=> L-Serine. 5,10-Methylenetetrahydrofolate + Glycine + H2O <=> Tetrahydrofolate + L-Serine (R00945, EC 2.1.2.1). Catalysed by glycine hydroxymethyltransferase: glyA (NHP190003_00090).
2-Phospho-D-glycerate <=> Phosphoenolpyruvate. 2-Phospho-D-glycerate <=> Phosphoenolpyruvate + H2O (R00658, EC 4.2.1.11). Catalysed by enolase 1/2/3: eno (NHP190003_05070).
10-Formyltetrahydrofolate <=> 5,10-Methenyltetrahydrofolate. 5,10-Methenyltetrahydrofolate + H2O <=> 10-Formyltetrahydrofolate + H+ (R01655, EC 3.5.4.9). Catalysed by methylenetetrahydrofolate dehydrogenase (NADP+) / methenyltetrahydrofolate cyclohydrolase: folD (NHP190003_02290).
5,10-Methenyltetrahydrofolate <=> 5,10-Methylenetetrahydrofolate. 5,10-Methylenetetrahydrofolate + NADP+ <=> 5,10-Methenyltetrahydrofolate + NADPH (R01220, EC 1.5.1.5). Catalysed by methylenetetrahydrofolate dehydrogenase (NADP+) / methenyltetrahydrofolate cyclohydrolase: folD.
L-Aspartate <=> 4-Phospho-L-aspartate. ATP + L-Aspartate <=> ADP + 4-Phospho-L-aspartate (R00480, EC 2.7.2.4). Catalysed by aspartate kinase: lysC (NHP190003_06730).
4-Phospho-L-aspartate <=> L-Aspartate 4-semialdehyde. L-Aspartate 4-semialdehyde + Orthophosphate + NADP+ <=> 4-Phospho-L-aspartate + NADPH + H+ (R02291, EC 1.2.1.11). Catalysed by aspartate-semialdehyde dehydrogenase: asd (NHP190003_07590).
Nitrite <=> Nitrate. Nitrite + Acceptor + H2O <=> Nitrate + Reduced acceptor (R00798, EC 1.7.99.-). Catalysed by nitrate reductase (cytochrome): napA_1 (NHP190003_06440); nitrate reductase (cytochrome), electron transfer subunit: napB (NHP190003_00710).
Acetaldehyde <=> Acetate. Acetaldehyde + NADP+ + H2O <=> Acetate + NADPH + H+ (R00711, EC 1.2.1.-). Catalysed by aldehyde dehydrogenase: aldA (NHP190003_15470).
Glycolate <=> Glyoxylate. Glycolate + Oxygen <=> Glyoxylate + Hydrogen peroxide (R00475, EC 1.1.3.15). Catalysed by glycolate dehydrogenase FAD-linked subunit: glcD (NHP190003_03950).
Glycolate <=> Glyoxylate. Glycolate + Acceptor <=> Glyoxylate + Reduced acceptor (R00476, EC 1.1.99.14). Catalysed by glycolate dehydrogenase FAD-linked subunit: glcD.
Succinate semialdehyde <=> Succinate. Succinate semialdehyde + NAD+ + H2O <=> Succinate + NADH + H+ (R00713, EC 1.2.1.16). Catalysed by succinate-semialdehyde dehydrogenase / glutarate-semialdehyde dehydrogenase: gabD.
Succinate semialdehyde <=> Succinate. Succinate semialdehyde + NADP+ + H2O <=> Succinate + NADPH + H+ (R00714, EC 1.2.1.16, 1.2.1.79). Catalysed by succinate-semialdehyde dehydrogenase / glutarate-semialdehyde dehydrogenase: gabD.
L-Glutamate <=> 4-Aminobutanoate. L-Glutamate <=> 4-Aminobutanoate + CO2 (R00261, EC 4.1.1.15). Catalysed by glutamate decarboxylase: gadB (NHP190003_04310).
4-Aminobutanoate <=> Succinate semialdehyde. 4-Aminobutanoate + 2-Oxoglutarate <=> Succinate semialdehyde + L-Glutamate (R01648, EC 2.6.1.19). Catalysed by 4-aminobutyrate aminotransferase: goaG (NHP190003_07210).
L-Glutamate <=> L-Glutamyl-tRNA(Glu). tRNA(Glu) + L-Glutamate + ATP <=> L-Glutamyl-tRNA(Glu) + Diphosphate + AMP (R05578, EC 6.1.1.17). Catalysed by glutamyl-tRNA synthetase: gltX2 (NHP190003_07740), gltX1 (NHP190003_14800).
L-Glutamyl-tRNA(Glu) <=> (S)-4-Amino-5-oxopentanoate. L-Glutamyl-tRNA(Glu) + NADPH + H+ <=> (S)-4-Amino-5-oxopentanoate + tRNA(Glu) + NADP+ (R04109, EC 1.2.1.70). Catalysed by glutamyl-tRNA reductase: hemA (NHP190003_10210).
(S)-4-Amino-5-oxopentanoate <=> 5-Aminolevulinate. 5-Aminolevulinate <=> (S)-4-Amino-5-oxopentanoate (R02272, EC 5.4.3.8). Catalysed by glutamate-1-semialdehyde 2,1-aminomutase: hemL (NHP190003_02690).
5-Aminolevulinate <=> Porphobilinogen. 2 5-Aminolevulinate <=> Porphobilinogen + 2 H2O (R00036, EC 4.2.1.24). Catalysed by porphobilinogen synthase: hemB (NHP190003_06270).
Porphobilinogen <=> Hydroxymethylbilane. 4 Porphobilinogen + H2O <=> Hydroxymethylbilane + 4 Ammonia (R00084, EC 2.5.1.61). Catalysed by hydroxymethylbilane synthase: hemC (NHP190003_10180).
Hydroxymethylbilane <=> Uroporphyrinogen III. Hydroxymethylbilane <=> Uroporphyrinogen III + H2O (R03165, EC 4.2.1.75). Catalysed by uroporphyrinogen-III synthase: hemD (NHP190003_05440).
3-Phospho-D-glycerate <=> 3-Phosphonooxypyruvate. 3-Phospho-D-glycerate + NAD+ <=> 3-Phosphonooxypyruvate + NADH + H+ (R01513, EC 1.1.1.95). Catalysed by D-3-phosphoglycerate dehydrogenase / 2-oxoglutarate reductase: serA (NHP190003_08920).
D-Ribose 5-phosphate <=> 5-Phospho-alpha-D-ribose 1-diphosphate. ATP + D-Ribose 5-phosphate <=> AMP + 5-Phospho-alpha-D-ribose 1-diphosphate (R01049, EC 2.7.6.1). Catalysed by ribose-phosphate pyrophosphokinase: prsA (NHP190003_02450).
L-Serine <=> O-Acetyl-L-serine. L-Serine + Acetyl-CoA <=> O-Acetyl-L-serine + CoA (R00586, EC 2.3.1.30). Catalysed by serine O-acetyltransferase: cysE (NHP190003_14120).
Hydrogen sulfide + O-Acetyl-L-serine <=> Acetate + L-Cysteine. O-Acetyl-L-serine + Hydrogen sulfide <=> L-Cysteine + Acetate (R00897, EC 2.5.1.47). Catalysed by cysteine synthase: cysK_1 (NHP190003_11740), cysK_2 (NHP190003_14110).
L-Serine <=> 5,10-Methylenetetrahydromethanopterin. L-Serine + 5,6,7,8-Tetrahydromethanopterin <=> 5,10-Methylenetetrahydromethanopterin + Glycine + H2O (R09099, EC 2.1.2.1). Catalysed by glycine hydroxymethyltransferase: glyA.
2-Phospho-D-glycerate <=> 3-Phospho-D-glycerate (R01518, EC 5.4.2.12). Catalysed by 2,3-bisphosphoglycerate-independent phosphoglycerate mutase: pgm (NHP190003_11000).
alpha-D-Glucose 6-phosphate <=> beta-D-Fructose 6-phosphate (R02740, EC 5.3.1.9). Catalysed by glucose-6-phosphate isomerase: pgi.
4-Hydroxybenzoate <=> Phenol. 4-Hydroxybenzoate <=> Phenol + CO2 (R01238, EC 4.1.1.61). Catalysed by flavin prenyltransferase: paaD (NHP190003_10730).
Formate <=> CO2. Formate + NAD+ <=> H+ + CO2 + NADH (R00519, EC 1.17.1.9). Catalysed by formate dehydrogenase major subunit: fdhA (NHP190003_14980); formate dehydrogenase iron-sulfur subunit: fdhB (NHP190003_14970); formate dehydrogenase subunit gamma: fdhC (NHP190003_14960).
L-Aspartate 4-semialdehyde <=> (2S,4S)-4-Hydroxy-2,3,4,5-tetrahydrodipicolinate. L-Aspartate 4-semialdehyde + Pyruvate <=> (2S,4S)-4-Hydroxy-2,3,4,5-tetrahydrodipicolinate + H2O (R10147, EC 4.3.3.7). Catalysed by 4-hydroxy-tetrahydrodipicolinate synthase: dapA (NHP190003_00620).
Urea <=> HCO3- + Ammonia. Urea + 2 H2O <=> HCO3- + 2 Ammonia (R13420, EC 3.5.1.5). Catalysed by urease subunit alpha: ureB (NHP190003_03710); urease subunit gamma/beta: ureA (NHP190003_03700).
Ammonia <=> L-Glutamine. ATP + L-Glutamate + Ammonia <=> ADP + Orthophosphate + L-Glutamine (R00253, EC 6.3.1.2). Catalysed by glutamine synthetase: glnA (NHP190003_05740).
Acrylic acid <=> Acrylamide. Acrylic acid + Ammonia <=> Acrylamide + H2O (R05551, EC 3.5.1.4). Catalysed by amidase: amiE (NHP190003_02180).
D-Glucose 1-phosphate <=> UDP-glucose. UTP + D-Glucose 1-phosphate <=> Diphosphate + UDP-glucose (R00289, EC 2.7.7.9). Catalysed by UTP--glucose-1-phosphate uridylyltransferase: galU (NHP190003_07770).
O-Phospho-L-serine <=> L-Serine. O-Phospho-L-serine + H2O <=> L-Serine + Orthophosphate (R00582, EC 3.1.3.3). Catalysed by phosphoserine phosphatase: serB (NHP190003_04120).
Ethanol <=> Acetaldehyde. Ethanol + NADP+ <=> Acetaldehyde + NADPH + H+ (R00746, EC 1.1.1.2). Catalysed by alcohol dehydrogenase (NADP+): cad (NHP190003_02650).
D-Fructose 1-phosphate <=> Glycerone phosphate. D-Fructose 1-phosphate <=> Glycerone phosphate + D-Glyceraldehyde (R02568, EC 4.1.2.13). Catalysed by fructose-bisphosphate aldolase, class II: fba.
beta-D-Glucose <=> beta-D-Glucose 6-phosphate. ATP + beta-D-Glucose <=> ADP + beta-D-Glucose 6-phosphate (R01600, EC 2.7.1.2). Catalysed by glucokinase: glk (NHP190003_14480).
alpha-D-Glucose <=> alpha-D-Glucose 6-phosphate. ATP + alpha-D-Glucose <=> ADP + alpha-D-Glucose 6-phosphate (R01786, EC 2.7.1.2). Catalysed by glucokinase: glk.
D-Glucose 1-phosphate <=> alpha-D-Glucose 6-phosphate (R00959, EC 5.4.2.2). Catalysed by phosphomannomutase / phosphoglucomutase: algC (NHP190003_10270).
L-Homoserine <=> O-Phospho-L-homoserine. ATP + L-Homoserine <=> ADP + O-Phospho-L-homoserine (R01771, EC 2.7.1.39). Catalysed by homoserine kinase: thrB (NHP190003_01610).
O-Phospho-L-homoserine <=> L-Threonine. O-Phospho-L-homoserine + H2O <=> L-Threonine + Orthophosphate (R01466, EC 4.2.3.1). Catalysed by threonine synthase: thrC (NHP190003_15240).
N-Succinyl-LL-2,6-diaminoheptanedioate <=> LL-2,6-Diaminoheptanedioate. N-Succinyl-LL-2,6-diaminoheptanedioate + H2O <=> Succinate + LL-2,6-Diaminoheptanedioate (R02734, EC 3.5.1.18). Catalysed by succinyl-diaminopimelate desuccinylase: dapE (NHP190003_09810).
LL-2,6-Diaminoheptanedioate <=> meso-2,6-Diaminoheptanedioate (R02735, EC 5.1.1.7). Catalysed by diaminopimelate epimerase: dapF (NHP190003_14790).
L-Fuculose 1-phosphate <=> (S)-Lactaldehyde + Glycerone phosphate. L-Fuculose 1-phosphate <=> Glycerone phosphate + (S)-Lactaldehyde (R02262, EC 4.1.2.17). Catalysed by L-fuculose-phosphate aldolase: fucA (NHP190003_05510).
D-Allose 6-phosphate <=> D-Allulose 6-phosphate (R09030, EC 5.3.1.6). Catalysed by ribose 5-phosphate isomerase B: lacA.
2,3,4,5-Tetrahydrodipicolinate <=> (2S,4S)-4-Hydroxy-2,3,4,5-tetrahydrodipicolinate. 2,3,4,5-Tetrahydrodipicolinate + NAD+ + H2O <=> (2S,4S)-4-Hydroxy-2,3,4,5-tetrahydrodipicolinate + NADH + H+ (R04198, EC 1.17.1.8). Catalysed by 4-hydroxy-tetrahydrodipicolinate reductase: dapB (NHP190003_06150).
2,3,4,5-Tetrahydrodipicolinate <=> (2S,4S)-4-Hydroxy-2,3,4,5-tetrahydrodipicolinate. 2,3,4,5-Tetrahydrodipicolinate + NADP+ + H2O <=> (2S,4S)-4-Hydroxy-2,3,4,5-tetrahydrodipicolinate + NADPH + H+ (R04199, EC 1.17.1.8). Catalysed by 4-hydroxy-tetrahydrodipicolinate reductase: dapB.
2,3,4,5-Tetrahydrodipicolinate <=> N-Succinyl-2-L-amino-6-oxoheptanedioate. Succinyl-CoA + 2,3,4,5-Tetrahydrodipicolinate + H2O <=> CoA + N-Succinyl-2-L-amino-6-oxoheptanedioate (R04365, EC 2.3.1.117). Catalysed by 2,3,4,5-tetrahydropyridine-2,6-dicarboxylate N-succinyltransferase: dapD (NHP190003_00920).
2-Phenylacetamide <=> Phenylacetic acid. 2-Phenylacetamide + H2O <=> Phenylacetic acid + Ammonia (R02540, EC 3.5.1.4). Catalysed by amidase: amiE.
Benzamide <=> Benzoate. Benzamide + H2O <=> Benzoate + Ammonia (R05590, EC 3.5.1.4). Catalysed by amidase: amiE.
2,4-Diamino-6-nitrotoluene <=> 2,4-Diamino-6-hydroxylaminotoluene (R08034, EC 1.2.7.1). Catalysed by pyruvate ferredoxin oxidoreductase delta subunit: porD.

This pathway is Microbial metabolism in diverse environments - Helicobacter gastrocanis.
KEGG pathway hgs01120
Class: Pathway map

Modules complete in this genome:
Pentose phosphate pathway, non-oxidative phase, fructose-6P => ribose-5P (M00007)
Entner-Doudoroff pathway, glucose-6P => glyceraldehyde-3P + pyruvate (M00008)
Phosphate acetyltransferase-acetate kinase pathway, acetyl-CoA => acetate (M00579)
